SRR9205838.asm1 (Gibbons-Lab/2021_microbiome_course_data): Lipids
Organism: an organism or community that the file does not name
5 reactions and 6 genes.
The model file names no subsystems; reactions are grouped by the subsystem or pathway that their identifiers have in BiGG, VMH, KEGG or MetaCyc, so a group may be only a fragment of its pathway.

reaction | equation | compartment | EC | gene rule | PMID
ACOAD20: Acyl CoA dehydrogenase  2 methylbutnoyl CoA | 2 2-Methylbutanoyl-CoA + O2 => 2 Trans-2-Methylbut-2-enoyl-CoA + 2 H2O | cytosol | 1.3.99.2 | k141_34_28 | -
ACOAD4_1: Acyl CoA dehydrogenase  decanoyl CoA | Decanoyl CoA + NAD+ <=> Trans-Dec-2-enoyl-CoA + H+ + NADH | cytosol | 1.3.99.3 | k141_34_28 | -
ACOAD5_1: Acyl CoA dehydrogenase  dodecanoyl CoA | Dodecanoyl CoA n C120CoA + NAD+ <=> H+ + NADH + Trans Dodec 2 enoyl CoA | cytosol | - | k141_34_28 | -
ACOAD7: Acyl-CoA dehydrogenase (hexadecanoyl-CoA) | NAD+ + Palmitoyl-CoA (n-C16:0CoA) <=> H+ + Trans-Hexadec-2-enoyl-CoA + NADH | cytosol | - | k141_34_28 | -
KAS2: B-ketoacyl synthetase (n-C14:0) | Acetyl-CoA + 17 H+ + 6 Malonyl CoA + 12 NADPH => 6 CO2 + 7 CoA + 5 H2O + 12 NADP+ + Tetradecanoate (n-C14:0) | cytosol | 2.3.1.41 | (k141_156_26 and k141_26_3 and k141_57_56 and k141_60_394) or (k141_102_10 and k141_156_26 and k141_26_3 and k141_57_56 and k141_60_394) | -